# Viral life cycle - HIV-1 - Bifidobacterium adolescentis BBMN23
KEGG pathway bado03250
Organism: Bifidobacterium adolescentis BBMN23 (Prokaryotes > Bacteria > Actinomycetota > Bifidobacterium)
Genes are placed on KEGG's reference pathway by orthology. The organism may not use every step.
Only part of this genome's gene assignments is listed here.
Class: Genetic Information Processing > Information processing in viruses

Genes
BBMN23_1144: peptidyl-prolyl cis-trans isomerase [K03767; EC 5.2.1.8]
